Purine and Pyrimidine Biosynthesis in Paenibacillus daejeonensis DSM 15491
Subsystem of EMBL GEMs Paenibacillus daejeonensis DSM 15491, a genome-scale metabolic model of Paenibacillus daejeonensis DSM 15491. It holds 24 reactions and 24 genes.
The model file names no subsystems; reactions are grouped by the subsystem or pathway that their identifiers have in BiGG, VMH, KEGG or MetaCyc, so a group may be only a fragment of its pathway.

1. Adenylosuccinate synthase, EC 6.3.4.4
   L-Aspartate + GTP + IMP → N6-(1,2-Dicarboxyethyl)-AMP + GDP + 2 H+ + Phosphate  (cytosol)
   Genes: WP_020616479.1 or WP_020617473.1

2. Adenylsuccinate lyase, EC 4.3.2.2
   N6-(1,2-Dicarboxyethyl)-AMP ⇌ AMP + Fumarate  (cytosol)
   Genes: WP_020619108.1 or WP_020619385.1

3. Adenylosuccinate lyase, EC 4.3.2.2
   (S)-2-[5-Amino-1-(5-phospho-D-ribosyl)imidazole-4-carboxamido]succinate ⇌ 5-Amino-1-(5-Phospho-D-ribosyl)imidazole-4-carboxamide + Fumarate  (cytosol)
   Genes: WP_020619108.1 or WP_020619385.1

4. Phosphoribosylaminoimidazolecarboxamide formyltransferase, EC 2.1.2.3
   10-Formyltetrahydrofolate + 5-Amino-1-(5-Phospho-D-ribosyl)imidazole-4-carboxamide ⇌ 5-Formamido-1-(5-phospho-D-ribosyl)imidazole-4-carboxamide + 5,6,7,8-Tetrahydrofolate  (cytosol)
   Genes: WP_020619100.1

5. Phosphoribosylglycinamide formyltransferase, EC 2.1.2.2
   10-Formyltetrahydrofolate + N1-(5-Phospho-D-ribosyl)glycinamide ⇌ N2-Formyl-N1-(5-phospho-D-ribosyl)glycinamide + H+ + 5,6,7,8-Tetrahydrofolate  (cytosol)
   Genes: WP_020619101.1

6. Phosphoribosylformylglycinamidine synthase, EC 6.3.5.3
   ATP + N2-Formyl-N1-(5-phospho-D-ribosyl)glycinamide + L-Glutamine + H2O → ADP + 2-(Formamido)-N1-(5-phospho-D-ribosyl)acetamidine + L-Glutamate + H+ + Phosphate  (cytosol)
   Genes: WP_020615403.1

7. Phosphoribosylaminoimidazole synthase, EC 6.3.3.1
   ATP + 2-(Formamido)-N1-(5-phospho-D-ribosyl)acetamidine → ADP + 5-amino-1-(5-phospho-D-ribosyl)imidazole + 2 H+ + Phosphate  (cytosol)
   Genes: WP_020619102.1

8. Phosphoribosylaminoimidazole carboxylase, EC 6.3.4.18
   5-amino-1-(5-phospho-D-ribosyl)imidazole + ATP + Bicarbonate → 5-phosphoribosyl-5-carboxyaminoimidazole + ADP + H+ + Phosphate  (cytosol)
   Genes: WP_020619151.1

9. Phosphoribosylaminoimidazole carboxylase (mutase rxn), EC 5.4.99.18
   5-amino-1-(5-phospho-D-ribosyl)imidazole-4-carboxylate ⇌ 5-phosphoribosyl-5-carboxyaminoimidazole  (cytosol)
   Genes: WP_020619151.1

10. Aspartate carbamoyltransferase, EC 2.1.3.2
   L-Aspartate + Carbamoyl phosphate → N-Carbamoyl-L-aspartate + H+ + Phosphate  (cytosol)
   Genes: WP_026297090.1

11. Dihydroorotase, EC 3.5.2.3
   (S)-Dihydroorotate + H2O ⇌ N-Carbamoyl-L-aspartate + H+  (cytosol)
   Genes: WP_026297089.1

12. CTP synthase (glutamine), EC 6.3.4.2
   ATP + L-Glutamine + H2O + UTP → ADP + CTP + L-Glutamate + 2 H+ + Phosphate  (cytosol)
   Genes: WP_020618509.1

13. Dihydoorotic acid dehydrogenase (quinone8)
   (S)-Dihydroorotate + Ubiquinone-8 → Orotate + Ubiquinol-8  (cytosol)
   Genes: WP_083937951.1

14. Orotate phosphoribosyltransferase, EC 2.4.2.10
   Orotidine 5'-phosphate + Diphosphate ⇌ Orotate + 5-Phospho-alpha-D-ribose 1-diphosphate  (cytosol)
   Genes: WP_020615551.1

15. Glutamine phosphoribosyldiphosphate amidotransferase, EC 2.4.2.14
   L-Glutamine + H2O + 5-Phospho-alpha-D-ribose 1-diphosphate → L-Glutamate + Diphosphate + 5-Phospho-beta-D-ribosylamine  (cytosol)
   Genes: WP_020619103.1

16. Phosphoribosylglycinamide synthase, EC 6.3.4.13
   ATP + Glycine + 5-Phospho-beta-D-ribosylamine ⇌ ADP + N1-(5-Phospho-D-ribosyl)glycinamide + H+ + Phosphate  (cytosol)
   Genes: WP_020619099.1

17. GAR transformylase-T, EC 2.1.2.-
   ATP + Formate + N1-(5-Phospho-D-ribosyl)glycinamide → ADP + N2-Formyl-N1-(5-phospho-D-ribosyl)glycinamide + H+ + Phosphate  (cytosol)
   Genes: WP_020616605.1

18. Dihydroorotic acid (menaquinone-8)
   (S)-Dihydroorotate + Menaquinone 8 → Menaquinol 8 + Orotate  (cytosol)
   Genes: WP_083937951.1

19. Dihydoorotic acid dehydrogenase  irreversible, EC 1.3.99.11
   (S)-Dihydroorotate + O2 → Hydrogen peroxide + Orotate  (cytosol)
   Genes: WP_083937951.1

20. IMP dehydrogenase, EC 1.1.1.205
   H2O + IMP + NAD+ → H+ + NADH + Xanthosine 5'-phosphate  (cytosol)
   Genes: WP_020615137.1 or WP_020617019.1 or WP_020618189.1

21. GMP synthase, EC 6.3.5.2
   ATP + L-Glutamine + H2O + Xanthosine 5'-phosphate → AMP + L-Glutamate + GMP + 2 H+ + Diphosphate  (cytosol)
   Genes: WP_020619130.1

22. Guanylate kinase  GMPdATP, EC 2.7.4.8
   DATP + GMP ⇌ DADP + GDP  (cytosol)
   Genes: WP_020615369.1

23. Orotidine-5'-phosphate decarboxylase, EC 4.1.1.23
   H+ + Orotidine 5'-phosphate → CO2 + UMP  (cytosol)
   Genes: WP_020615552.1

24. Phosphoribosylaminoimidazolesuccinocarboxamide synthase, EC 6.3.2.6
   5-amino-1-(5-phospho-D-ribosyl)imidazole-4-carboxylate + L-Aspartate + ATP → (S)-2-[5-Amino-1-(5-phospho-D-ribosyl)imidazole-4-carboxamido]succinate + ADP + H+ + Phosphate  (cytosol)
   Genes: WP_020619107.1

Genes: WP_020619108.1, WP_020619385.1, WP_020616479.1, WP_020617473.1, WP_020619100.1, WP_020619151.1, WP_026297090.1, WP_020618509.1, WP_083937951.1, WP_026297089.1, WP_020619101.1, WP_020616605.1, WP_020615369.1, WP_020619103.1, WP_020619130.1, WP_020615137.1, WP_020617019.1, WP_020618189.1, WP_020615552.1, WP_020615551.1, WP_020619099.1, WP_020619102.1, WP_020619107.1, WP_020615403.1